iPAU1129 (draeger-lab/SBMLsqueezer): Reactions with no subsystem
Organism: Pseudomonas aeruginosa UCBPP-PA14
17 reactions and 39 genes.

- FAD + Butyryl-CoA + NAD + H2O ⇌ FADH2 + NADH + H+ + Acetoacetyl-CoA in the cytoplasm. fatty acid oxidation (Butanoyl-CoA ), no gene assigned.
- H+ + CoA + ATP + Succinylbenzoate → PPi + AMP + Succinylbenzoyl-CoA in the cytoplasm. O-Succinylbenzoate:CoA ligase (AMP-forming) (EC 6.2.1.26), encoded by (PA14_43610 or PA14_13110 or PA14_48600 or PA14_14060 or PA14_31470 or PA14_09660 or PA14_35940) or PA14_21370 or PA14_21340.
- H+ + Malonate → CO2 + Acetate in the cytoplasm. malonate decarboxylase (EC 4.1.1.88, 4.1.1.89), encoded by PA14_02550 and PA14_02570 and PA14_02580 and PA14_02590.
- H2O + O2 + Sarcosine → H2O2 + Glyoxalate + Methanamine in the cytoplasm. glycine oxidase, sarcosine (EC 1.4.3.19), encoded by PA14_51040 or PA14_45170 or PA14_39720 or PA14_14010 or PA14_60270 or PA14_44260 or PA14_19770 or PA14_67970 or PA14_28180 or PA14_06960 or PA14_47850 or PA14_44210 or PA14_19400 or PA14_70100 or PA14_36310.
- (S)-3-Hydroxyacyl-CoA ⇌ H2O + trans-2-Enoyl-CoA in the cytoplasm. Enoyl-CoA hydratase (EC 4.2.1.-, 4.2.1.134, 4.2.1.17), encoded by PA14_25080 or PA14_42080.
- 2 H2O2 → 2 H2O + O2 in the cytoplasm. catalase (EC 1.11.1.6), encoded by PA14_09150 or PA14_61040 or PA14_36810. Closed in the default model.
- 2 O2- → O2 + H2O2 in the cytoplasm. superoxide dismutase (EC 1.15.1.1), encoded by PA14_56780 or PA14_58000.
- 0.5 H2 + Carboxyphosphonoenolpyruvate ⇌ CO2 + (Hydroxyphosphinyl)pyruvate in the cytoplasm. carboxyphosphonoenolpyruvate phosphonomutase (EC 2.7.8.23), encoded by PA14_53940.
- Arsenate + glutaredoxin (reduced) ⇌ Arsenite + Glutaredoxin disulfide in the cytoplasm. arsenate reductase (EC 1.20.4.1), encoded by PA14_51980.
- H+ + S-Adenosyl-L-methionine + 2dmmq7 → S-Adenosyl-homocysteine + mql7 in the cytoplasm. S-adenosylmethione:2-demethylmenaquinone methyltransferase (EC 2.1.1.163), encoded by PA14_41640.
- H2O + N-Acetylmuramoyl-Ala ⇌ L-Alanine + N-Acetyl-D-muramoate in the cytoplasm. N-acetylmuramoyl-L-alanine amidase (EC 3.5.1.28), encoded by PA14_65370.
- 2 H+ + Carbamate → CO2 + NH3 in the cytoplasm. carbamate hydro-lyase (EC 4.2.1.104), spontaneous (no gene).
- 2 H2O + Piperideine ⇌ delta-aminovalerate in the cytoplasm. delta-aminovalerate synthesis, no gene assigned.
- L-Glutamate5-semialdehyde → H+ + H2O + 1-Pyrroline-5-carboxylate in the cytoplasm. L-glutamate 5-semialdehyde dehydratase (spontaneous), no gene assigned.
- H+ + NH4OH → H2O + NH3 in the cytoplasm. NH4OH dissociation, no gene assigned.
- H2O + beta-hydroxydecanoyl-beta-hydroxydecanoyl-S-CoA ⇌ CoA + 3-hydroxydecanoyl-3-hydroxydecanoate in the cytoplasm. unknown enzyme, no gene assigned.
- H2O + ATP → H+ + Phosphate + ADP in the cytoplasm. ATP maintenance requirement (EC 3.6.1.15, 3.6.1.3, 3.6.1.5), no gene assigned.